Methane metabolism in Helicobacter typhlonius
Subsystem of KBase model GCF_001460635.1, a genome-scale metabolic model of Helicobacter typhlonius. It holds 3 reactions and 2 genes.
The model file names no subsystems; reactions are grouped by the subsystem or pathway that their identifiers have in BiGG, VMH, KEGG or MetaCyc, so a group may be only a fragment of its pathway.

reaction | equation | compartment | EC | gene rule | PMID
rxn00549_c0: D-Fructose-1,6-bisphosphate 1-phosphohydrolase | H2O + D-fructose-1,6-bisphosphate -> Phosphate + D-fructose-6-phosphate | cytosol | 3.1.3.11 | BN2458_RS07145 | -
rxn00545_c0: ATP:D-fructose-6-phosphate 1-phosphotransferase | ATP + D-fructose-6-phosphate -> ADP + H+ + D-fructose-1,6-bisphosphate | cytosol | 2.7.1.11 | - | -
rxn00786_c0: D-fructose-1,6-bisphosphate D-glyceraldehyde-3-phosphate-lyase (glycerone-phosphate-forming) | D-fructose-1,6-bisphosphate <-> Glycerone-phosphate + Glyceraldehyde3-phosphate | cytosol | 4.1.2.13 | BN2458_RS05305 | -

Genes: BN2458_RS07145, BN2458_RS05305